Starch and sucrose metabolism in an organism or community that the file does not name
Subsystem of pseudomonas_carveme (bnsb-lab-iith/NAViFluX), a genome-scale metabolic model of an organism or community that the file does not name. It holds 10 reactions and 7 genes.
The model file names no subsystems; reactions are grouped by the subsystem or pathway that their identifiers have in BiGG, VMH, KEGG or MetaCyc, so a group may be only a fragment of its pathway.

1. Glycogen synthase  ADPGlc   4 units
   4 ADPglucose → 4 ADP + Glycogen 4 units linear glucan + 4 H+  (cytosol)
   Genes: NP_250855.1

2. 1 4 alpha glucan branching enzyme  glyg4n   bglyg4n
   Glycogen 4 units linear glucan → Branching glycogen 4 units  (cytosol)
   Genes: NP_250843.1

3. Glycogen phosphorylase  4 units
   Branching glycogen 4 units + 4 Phosphate → 4 D-Glucose 1-phosphate  (cytosol)
   Genes: NP_250834.1

4. Glycogen debranching enzyme  bglyg4n   glyg4n
   Branching glycogen 4 units → Glycogen 4 units linear glucan  (cytosol)
   Genes: NP_250850.1

5. Glycogen phosphorylase  4 units
   Glycogen 4 units linear glucan + 4 Phosphate → 4 D-Glucose 1-phosphate  (cytosol)
   Genes: NP_250834.1

6. Isoamylase
   Branching glycogen 4 units + H2O → Maltotetraose  (cytosol)
   Genes: NP_250850.1

7. RXN-12960
   ATP + Maltose ⇌ ADP + H+ + Alpha-maltose 1-phosphate  (cytosol)
   Genes: NP_250842.1

8. Maltosyltransferase  4 units specific
   2 Alpha-maltose 1-phosphate → Glycogen 4 units linear glucan + 2 Phosphate  (cytosol)
   Genes: NP_250841.1

9. MNXR86162
   Maltose + Phosphate → H2O + Maltose 6'-phosphate  (cytosol)
   Genes: NP_249457.1

10. Maltose 6  phosphate glucosidase, EC 3.2.1.122
   H2O + Maltose 6'-phosphate ⇌ D-Glucose 6-phosphate + D-Glucose  (cytosol)
   Rhea 20421, 20422; KEGG R00838, R06115; MetaNetX MNXR101336

Genes: NP_250843.1, NP_250834.1, NP_250855.1, NP_250850.1, NP_250842.1, NP_250841.1, NP_249457.1